AGORA 1.03 Roseburia inulinivorans DSM 16841: Tyrosine metabolism
Organism: Roseburia inulinivorans DSM 16841
3 reactions and 2 genes.

- NAD+ + Prephenate → 3-(4-hydroxyphenyl)pyruvate + CO2 + NADH in the cytosol. prephenate dehydrogenase (EC 1.3.1.12), encoded by 622312.4.peg.3415.
- 2-Oxoglutarate + L-tyrosine ⇌ 3-(4-hydroxyphenyl)pyruvate + L-glutamate(1-) in the cytosol. Tyrosine Transaminase (EC 2.6.1.1, 2.6.1.5, 2.6.1.57), encoded by 622312.4.peg.2085.
- NADP+ + Prephenate → 3-(4-hydroxyphenyl)pyruvate + CO2 + NADPH in the cytosol. PrephenateNADP+ oxidoreductase(decarboxylating) (EC 1.3.1.13), encoded by 622312.4.peg.3415.